Histidine metabolism - Cellulomonas sp. C5510
KEGG pathway celc00340
Organism: Cellulomonas sp. C5510 (Prokaryotes > Bacteria > Actinomycetota > Cellulomonas)
Projected from a reference pathway through KEGG orthologs, so not all of it need apply to this organism.
Class: Metabolism > Amino acid metabolism

Histidine biosynthesis, PRPP => histidine (module M00026, complete in this genome):
1) 5-Phospho-alpha-D-ribose 1-diphosphate <=> 1-(5-Phospho-D-ribosyl)-ATP. 1-(5-Phospho-D-ribosyl)-ATP + Diphosphate <=> ATP + 5-Phospho-alpha-D-ribose 1-diphosphate (R01071, EC 2.4.2.17). Catalysed by ATP phosphoribosyltransferase: hisG (K5O09_09955).
2) 1-(5-Phospho-D-ribosyl)-ATP => Phosphoribosyl-AMP. 1-(5-Phospho-D-ribosyl)-ATP + H2O <=> Phosphoribosyl-AMP + Diphosphate (R04035, EC 3.6.1.31). Catalysed by phosphoribosyl-ATP pyrophosphohydrolase: K5O09_09960.
3) Phosphoribosyl-AMP => 5-(5-Phospho-D-ribosylaminoformimino)-1-(5-phosphoribosyl)-imidazole-4-carboxamide. Phosphoribosyl-AMP + H2O <=> 5-(5-Phospho-D-ribosylaminoformimino)-1-(5-phosphoribosyl)-imidazole-4-carboxamide (R04037, EC 3.5.4.19). Catalysed by phosphoribosyl-AMP cyclohydrolase: hisI (K5O09_10495).
4) 5-(5-Phospho-D-ribosylaminoformimino)-1-(5-phosphoribosyl)-imidazole-4-carboxamide <=> N-(5'-Phospho-D-1'-ribulosylformimino)-5-amino-1-(5''-phospho-D-ribosyl)-4-imidazolecarboxamide (R04640, EC 5.3.1.16). Catalysed by phosphoribosyl isomerase A: priA (K5O09_11265).
5) N-(5'-Phospho-D-1'-ribulosylformimino)-5-amino-1-(5''-phospho-D-ribosyl)-4-imidazolecarboxamide => D-erythro-1-(Imidazol-4-yl)glycerol 3-phosphate. N-(5'-Phospho-D-1'-ribulosylformimino)-5-amino-1-(5''-phospho-D-ribosyl)-4-imidazolecarboxamide + L-Glutamine <=> D-erythro-1-(Imidazol-4-yl)glycerol 3-phosphate + 1-(5'-Phosphoribosyl)-5-amino-4-imidazolecarboxamide + L-Glutamate (R04558, EC 4.3.2.10). Catalysed by imidazole glycerol-phosphate synthase subunit HisF: hisF (K5O09_09195); imidazole glycerol-phosphate synthase subunit HisH: hisH (K5O09_11270).
6) D-erythro-1-(Imidazol-4-yl)glycerol 3-phosphate => 3-(Imidazol-4-yl)-2-oxopropyl phosphate. D-erythro-1-(Imidazol-4-yl)glycerol 3-phosphate <=> 3-(Imidazol-4-yl)-2-oxopropyl phosphate + H2O (R03457, EC 4.2.1.19). Catalysed by imidazoleglycerol-phosphate dehydratase: hisB (K5O09_11280).
7) 3-(Imidazol-4-yl)-2-oxopropyl phosphate <=> L-Histidinol phosphate. L-Histidinol phosphate + 2-Oxoglutarate <=> 3-(Imidazol-4-yl)-2-oxopropyl phosphate + L-Glutamate (R03243, EC 2.6.1.9). Catalysed by histidinol-phosphate aminotransferase: K5O09_11285, hisC (K5O09_17840).
8) L-Histidinol phosphate => L-Histidinol. L-Histidinol phosphate + H2O <=> L-Histidinol + Orthophosphate (R03013, EC 3.1.3.15). Catalysed by histidinol-phosphatase: hisN (K5O09_12885).
9) L-Histidinol => L-Histidinal. L-Histidinol + NAD+ <=> L-Histidinal + NADH + H+ (R03012, EC 1.1.1.23). Catalysed by histidinol dehydrogenase: hisD (K5O09_11300).
10) L-Histidinal => L-Histidine. L-Histidinal + H2O + NAD+ <=> L-Histidine + NADH + H+ (R01163, EC 1.1.1.23). Catalysed by histidinol dehydrogenase: hisD.

Modules complete in this genome:
Histidine biosynthesis, PRPP => histidine (M00026)
